2013020.0 (lanl/friendlyNets), a genome-scale metabolic model of Bifidobacterium sp. N4G05: subsystems with one or two reactions
The model file names no subsystems; reactions are grouped by the subsystem or pathway that their identifiers have in BiGG, VMH, KEGG or MetaCyc, so a group may be only a fragment of its pathway.

S-adenosyl-L-methionine cycle I
1. S-ribosylhomocysteine lyase, EC 4.4.1.21
   S-Ribosylhomocysteine → Homocysteine + 4-5-dihydroxy-2-3-pentanedione  (cytosol)
   Genes: WP_022245363.1

(aminomethyl)phosphonate degradation
1. diphosphate phosphohydrolase, EC 3.6.1.1
   H2O + PPi → 2 Phosphate + H+  (cytosol)
   Genes: WP_099595058.1

Taurine and hypotaurine metabolism
1. ATP:acetate phosphotransferase, EC 2.7.2.1, 2.7.2.15
   Acetate + ATP ⇌ Acetylphosphate + ADP  (cytosol)
   Genes: WP_099570666.1
2. acetyl-CoA:phosphate acetyltransferase, EC 2.3.1.8
   Phosphate + Acetyl-CoA ⇌ CoA + Acetylphosphate  (cytosol)
   Genes: WP_099595795.1

Inositol phosphate metabolism
1. 1D-myo-Inositol 1-phosphate phosphohydrolase, EC 3.1.3.25
   Inositol 1-phosphate + H2O → L-Inositol + Phosphate  (cytosol)
   Genes: WP_099595456.1
2. 1D-myo-Inositol 4-phosphate phosphohydrolase, EC 3.1.3.25
   Inositol 4-phosphate + H2O → Phosphate + L-Inositol  (cytosol)
   Genes: WP_099595456.1

sporopollenin precursors biosynthesis
1. lauroyl-CoA hydrolase, EC 3.1.2.2
   Lauroyl-CoA + H2O → CoA + H+ + ddca  (cytosol)
   Genes: WP_099594768.1

Phenylalanine metabolism
1. acetaldehyde:NAD+ oxidoreductase (CoA-acetylating), EC 1.2.1.10
   Acetaldehyde + NAD + CoA ⇌ NADH + Acetyl-CoA + H+  (cytosol)
   Genes: WP_099594831.1 or WP_099594831.1
2. L-Phenylalanine:2-oxoglutarate aminotransferase, EC 2.6.1.1, 2.6.1.5, 2.6.1.57
   2-Oxoglutarate + L-Phenylalanine ⇌ L-Glutamate + Phenylpyruvate  (cytosol)
   Genes: WP_099595493.1 or WP_099571050.1 or WP_099594875.1 or WP_099595226.1 or WP_099571050.1

Fatty Acid Degradation
1. Acetyl-CoA:acetyl-CoA C-acetyltransferase, EC 2.3.1.9
   2 Acetyl-CoA ⇌ Acetoacetyl-CoA + CoA  (cytosol)
   Genes: WP_272896714.1

Methane metabolism
1. D-Fructose-1,6-bisphosphate 1-phosphohydrolase, EC 3.1.3.11
   D-fructose-1,6-bisphosphate + H2O → D-fructose-6-phosphate + Phosphate  (cytosol)
   Genes: WP_099595875.1
2. D-fructose-1,6-bisphosphate D-glyceraldehyde-3-phosphate-lyase (glycerone-phosphate-forming), EC 4.1.2.13
   D-fructose-1,6-bisphosphate ⇌ Glycerone-phosphate + Glyceraldehyde3-phosphate  (cytosol)
   Genes: WP_099595690.1

L-lysine biosynthesis I
1. L-Aspartate-4-semialdehyde hydro-lyase (adding pyruvate and cyclizing), EC 4.2.1.52
   L-Aspartate4-semialdehyde + Pyruvate → Dihydrodipicolinate + 2 H2O + H+  (cytosol)
   Genes: WP_099594981.1 or WP_039199986.1

glycerol degradation I
1. glycerol transport in/out via diffusion reversible
   Glycerol [cytosol] ⇌ Glycerol [extracellular space]
   Genes: WP_099571972.1

Pyruvate metabolism
1. phosphate:oxaloacetate carboxy-lyase (adding phosphate;phosphoenolpyruvate-forming), EC 4.1.1.31
   Phosphate + Oxaloacetate + H+ ⇌ H2O + CO2 + Phosphoenolpyruvate  (cytosol)
   Genes: WP_099595716.1
2. Acetyl-CoA:formate C-acetyltransferase, EC 2.3.1.54
   Acetyl-CoA + Formate → CoA + Pyruvate  (cytosol)
   Genes: WP_039198654.1

Lipoic acid metabolism
1. ATP:lipoate adenylyltransferase, EC 2.7.7.63
   Lipoate + ATP → Lipoyl-AMP + PPi  (cytosol)
   Genes: WP_099595007.1
2. ATP:lipoate adenylyltransferase, EC 2.7.7.63
   (R)-Lipoic acid + ATP → PPi + Lipoyl-AMP  (cytosol)
   Genes: WP_099595007.1

Nitrogen metabolism
1. carbonate hydro-lyase (carbon-dioxide-forming), EC 4.2.1.1
   H+ + H2CO3 ⇌ H2O + CO2  (cytosol)
   Genes: WP_099595717.1
2. carbamate hydro-lyase, EC 3.5.1.110, 4.2.1.104
   Carbamate + 2 H+ → CO2 + NH3  (cytosol)

Aminoacyl-tRNA biosynthesis
1. L-Proline:tRNA(Pro) ligase (AMP-forming), EC 6.1.1.15
   tRNA(Pro) + ATP + L-Proline → L-Prolyl-tRNA(Pro) + PPi + AMP + 2 H+  (cytosol)
   Genes: WP_099570872.1

Fructose and mannose metabolism
1. D-Fructose 1-phosphate D-glyceraldehyde-3-phosphate-lyase, EC 4.1.2.13
   D-fructose-1-phosphate ⇌ D-Glyceraldehyde + Glycerone-phosphate  (cytosol)
   Genes: WP_099595690.1

glycerol degradation V
1. Phosphoenolpyruvate:glycerone phosphotransferase, EC 2.7.1.121
   Glycerone + Phosphoenolpyruvate ⇌ Pyruvate + Glycerone-phosphate  (cytosol)
   Genes: WP_099571075.1

Glutathione metabolism
1. L-cysteinylglycine dipeptidase, EC 3.4.11.1, 3.4.11.2, 3.4.11.23
   H2O + Cys-Gly ⇌ Glycine + L-Cysteine  (cytosol)
   Genes: WP_144166037.1 or WP_144166037.1 or WP_099571686.1 or WP_099570869.1

heterolactic fermentation
1. rxn11040, EC 1.1.1.343, 1.1.1.44
   6-Phospho-D-gluconate + NAD → NADH + CO2 + D-Ribulose5-phosphate  (cytosol)
   Genes: WP_099570721.1 or WP_099594909.1

ATP biosynthesis
1. F(1)-ATPase, EC 3.6.3.14, 7.1.2.2
   ADP [cytosol] + Phosphate [cytosol] + 4 H+ [extracellular space] ⇌ H2O [cytosol] + ATP [cytosol] + 3 H+ [cytosol]
   Genes: (WP_033501428.1 and WP_039199253.1 and WP_004223300.1 and WP_034879774.1 and WP_099571781.1) or WP_039199258.1 or WP_099595054.1 or WP_003809874.1
2. coupling factors (F0, F1 and CF1), EC 3.6.3.14, 7.1.2.2
   ADP [cytosol] + Phosphate [cytosol] + 4 H+ [extracellular space] → H2O [cytosol] + ATP [cytosol] + 3 H+ [cytosol]

Tyrosine metabolism
1. 4-fumarylacetoacetate fumarylhydrolase, EC 3.7.1.2
   Acetoacetate + H+ + Fumarate ⇌ Fumarylacetoacetate + H2O  (cytosol)
   Genes: WP_099571998.1

D-Alanine metabolism
1. alanine racemase, EC 5.1.1.1
   L-Alanine ⇌ D-Alanine  (cytosol)
   Genes: WP_099595548.1
2. D-AlanineD-Alanine ligase (ADP-forming), EC 6.3.2.4
   ATP + 2 D-Alanine → ADP + Phosphate + H+ + Ala-Ala  (cytosol)
   Genes: WP_099594914.1

Butanoate metabolism
1. Acetoacetate:CoA ligase (AMP-forming), EC 6.2.1.16
   ATP + CoA + Acetoacetate → PPi + AMP + H+ + Acetoacetyl-CoA  (cytosol)
   Genes: WP_099571761.1 or WP_099595774.1 or WP_099595571.1 or WP_099595640.1

Biosynthesis of unsaturated fatty acids
1. Stearoyl-CoA hydrolase, EC 3.1.2.2
   strcoa + H2O → CoA + H+ + ocdca  (cytosol)
   Genes: WP_099594768.1

Sulfur metabolism
1. adenosine 3',5'-bisphosphate,sulfite:oxidized-thioredoxin oxidoreductase (3'-phosphoadenosine-5'-phosphosulfate -forming), EC 1.8.4.8
   3-phosphoadenylylsulfate + trdrd → Adenosine 3-5-bisphosphate + H+ + Sulfite + trdox  (cytosol)
   Genes: WP_099595013.1

enterobacterial common antigen biosynthesis
1. UDP-N-acetyl-D-glucosamine:undecaprenyl-phosphate N-acetyl-D-glucosamine phosphotransferase, EC 2.7.8.33
   UDP-N-acetylglucosamine + Undecaprenylphosphate ⇌ Undecaprenyl diphospho N-acetyl-glucosamine + UMP  (cytosol)
   Genes: WP_099570876.1

aerobic respiration I (cytochrome c)
1. fumarate reductase complex (i.e. FRD, involved in anaerobic respiration, repressed in aerobic respiration), EC 1.3.5.1, 1.3.99.1
   Succinate + Ubiquinone-8 ⇌ Fumarate + Ubiquinol-8  (cytosol)
   Genes: WP_099595418.1 or WP_099595417.1

Fatty acid elongation
1. Palmitoyl-CoA hydrolase, EC 3.1.2.2, 3.1.2.22
   H2O + Palmitoyl-CoA → CoA + H+ + Palmitate  (cytosol)
   Genes: WP_099594768.1

Benzoate degradation
1. 4-Carboxymuconolactone carboxy-lyase, EC 4.1.1.44
   4-Carboxymuconolactone + H+ → 3-oxoadipate-enol-lactone + CO2  (cytosol)
   Genes: WP_236824469.1 or WP_099571829.1

long-chain fatty acid activation
1. acyl-coenzyme A ligase, EC 6.2.1.3
   ATP + CoA + ocdca → PPi + AMP + H+ + strcoa  (cytosol)
   Genes: WP_099571761.1 or WP_099595774.1 or WP_099595571.1 or WP_099595640.1
2. acyl-coenzyme A ligase, EC 6.2.1.3
   ATP + CoA + Myristic acid → PPi + AMP + H+ + Myristoyl-CoA  (cytosol)
   Genes: WP_099571761.1 or WP_099595774.1 or WP_099595571.1 or WP_099595640.1

Glycerolipid metabolism
1. Glycerol:NAD+ oxidoreductase, EC 1.1.1.-, 1.1.1.1, 1.1.1.21
   NAD + Glycerol ⇌ NADH + H+ + D-Glyceraldehyde  (cytosol)
   Genes: WP_099594831.1

Aminobenzoate degradation
1. 4-Nitrophenyl phosphate phosphohydrolase, EC 3.1.3.1, 3.1.3.2, 3.1.3.41
   4-Nitrophenyl phosphate + H2O → PNP + Phosphate  (cytosol)
   Genes: WP_099595867.1 or WP_099595883.1

superpathway of histidine, purine, and pyrimidine biosynthesis
1. (S)-dihydroorotate:quinone oxidoreductase, EC 1.3.3.1, 1.3.5.2
   S-Dihydroorotate + Ubiquinone-8 → Orotate + Ubiquinol-8  (cytosol)
   Genes: WP_099594916.1

superpathway of purine nucleotides de novo biosynthesis II
1. glycinamide ribonucleotide transformylase, EC 2.1.2.-
   ATP + Formate + GAR → ADP + Phosphate + H+ + N-Formyl-GAR  (cytosol)
   Genes: WP_099595474.1

pentose phosphate pathway (oxidative branch) I
1. D-glucose-6-phosphate:NADP+ 1-oxidoreductase, EC 1.1.1.363, 1.1.1.49
   NADP + D-glucose-6-phosphate ⇌ NADPH + H+ + 6-phospho-D-glucono-1-5-lactone  (cytosol)
   Genes: WP_099595386.1

base-degraded thiamine salvage
1. 4-amino-5-aminomethyl-2-methylpyrimidine aminohydrolase, EC 3.5.99.2
   (4-amino-2-methylpyrimidin-5-yl)methanaminium + H2O + H+ ⇌ NH3 + Toxopyrimidine  (cytosol)
   Genes: WP_236824467.1 or WP_236824518.1

thiazole biosynthesis II (aerobic bacteria)
1. ATP:[ThiS] adenylyltransferase, EC 2.7.7.73, 2.7.7.M15
   Adenylated-ThiS-Proteins + PPi → ATP + C-terminal Gly-Gly residue  (cytosol)
   Genes: WP_099595824.1
2. thiazole synthase, EC 2.8.1.10
   (2R,5Z)-4-methyl-5-[2-(phosphonatooxy)ethylidene]-2,5-dihydro-1,3-thiazole-2-carboxylate + C-terminal Gly-Gly residue + 2 H2O + H+ → Iminoglycine + C-terminal Gly-NH-CH(2)-C(O)SH residue + 1-deoxy-D-xylulose5-phosphate  (cytosol)
   Genes: WP_003833695.1

pyruvate fermentation to acetate and lactate I
1. pyruvate:NAD+ 2-oxidoreductase (CoA-acetylating), EC 1.2.1.-, 1.2.1.M10, 1.2.4.1
   NAD + CoA + Pyruvate → NADH + CO2 + Acetyl-CoA  (cytosol)
   Genes: WP_099595895.1

methylerythritol phosphate pathway I
1. rxn43581_c0, EC 1.17.7.3
   Oxidized-flavodoxins + H2O + 1-Hydroxy-2-methyl-2-butenyl 4-diphosphate ⇌ Reduced-flavodoxins + 2 H+ + 2-C-methyl-D-erythritol2-4-cyclodiphosphate  (cytosol)
   Genes: WP_099571366.1

glucosylglycerate biosynthesis I
1. alpha-D-glucosyl-3-phospho-D-glycerate phosphohydrolase, EC 3.1.3.85
   (2R)-2-(alpha-D-Glucopyranosyloxy)-3-(phosphonooxy)propanoate + H2O ⇌ (2R)-2-(alpha-D-glucopyranosyloxy)-3-hydroxypropanoate + Phosphate  (cytosol)
   Genes: WP_099595575.1

superpathway of fucose and rhamnose degradation
1. RXN0-5298, EC 5.1.3.-, 5.1.3.29
   6-deoxy-alpha-L-galactopyranose ⇌ 6-deoxy-beta-L-galactopyranose  (cytosol)
   Genes: WP_099594980.1

glycogen degradation I
1. maltodextrin phosphorylase, EC 2.4.1.1
   Phosphate + Maltotetraose → Glucose-1-phosphate + Amylotriose  (cytosol)
   Genes: WP_099595712.1

Lysine degradation
1. 6-Amino-2-oxohexanoate cyclation
   2-Oxo-6-aminocaproate → delta1-Piperideine-2-carboxylate + H2O + H+  (cytosol)

Tryptophan metabolism
1. rxn02989
   2-Amino-3-carboxymuconate semialdehyde → H2O + Quinolinate  (cytosol)

L-lysine degradation VII
1. RXN-8243
   H2O2 + 2-Oxo-6-aminocaproate → 5-Aminopentanoate + H2O + CO2  (cytosol)

poly(ribitol phosphate) wall teichoic acid biosynthesis I (B. subtilis)
1. UDP-N-acetyl-D-mannosamine:N-acetyl-beta-D-glucosaminyldiphosphoundecaprenol beta-1,4-N-acetylmannosaminyltransferase, EC 2.4.1.187
   UDP-N-acetyl-D-mannosamine + Undecaprenyl diphospho N-acetyl-glucosamine → N-Acetyl-beta-D-mannosaminyl-1,4-N-acetyl-D- glucosaminyldiphosphoundecaprenol + UDP  (cytosol)

rubber biosynthesis
1. Farnesyl diphosphate:Isopentenyl diphosphate farnesyl cistransferase, EC 2.5.1.-
   Isopentenyldiphosphate + Farnesyldiphosphate → trans,trans,cis-Geranylgeranyl diphosphate + PPi + H+  (cytosol)

beta-Alanine metabolism
1. L-aspartate 1-carboxy-lyase (beta-alanine-forming), EC 4.1.1.11, 4.1.1.15
   L-Aspartate + H+ → beta-Alanine + CO2  (cytosol)

pyridoxal 5'-phosphate biosynthesis II
1. pyridoxal 5'-phosphate synthase (glutamine hydrolyzing), EC 4.3.3.6
   L-Glutamine + ribose-5-phosphate + Glyceraldehyde3-phosphate → 3 H2O + Phosphate + Pyridoxal phosphate + L-Glutamate + H+  (cytosol)

mixed acid fermentation
1. phosphate:oxaloacetate carboxy-lyase (phosphorylating), EC 4.1.1.31
   Phosphate + Oxaloacetate → Phosphoenolpyruvate + H2CO3  (cytosol)

L-methionine biosynthesis I
1. rxn41492_c0
   Dehydroalanine → 2-iminiopropanoate  (cytosol)
2. rxn44493_c0
   H2O + 2-iminiopropanoate → NH3 + Pyruvate  (cytosol)

L-cysteine degradation II
1. rxn47875_c0
   L-Cysteine → H+ + H2S + Dehydroalanine  (cytosol)